# Nucleotide metabolism - Mycoplasma capricolum subsp. capripneumoniae 9231-Abomsa
KEGG pathway mcac01232
Organism: Mycoplasma capricolum subsp. capripneumoniae 9231-Abomsa (Prokaryotes > Bacteria > Mycoplasmatota > Mycoplasma)
Projected from a reference pathway through KEGG orthologs, so not all of it need apply to this organism.
Class: Pathway map

## Deoxyribonucleotide biosynthesis, ADP/GDP/CDP/UDP => dATP/dGTP/dCTP/dUTP (module M00053, partly present)
(1) ADP => dADP. dADP + Thioredoxin disulfide + H2O <=> Thioredoxin + ADP (R02017, EC 1.17.4.1). Catalysed by ribonucleoside-diphosphate reductase alpha chain: nrdE (MCCP01_0124); ribonucleoside-diphosphate reductase beta chain: nrdF (MCCP01_0122).
(2) dADP <=> dATP. Reaction R01137. No gene is listed for this step.
(3) New starting compound: GDP => dGDP. dGDP + Thioredoxin disulfide + H2O <=> GDP + Thioredoxin (R02019, EC 1.17.4.1). Catalysed by ribonucleoside-diphosphate reductase alpha chain: nrdE; ribonucleoside-diphosphate reductase beta chain: nrdF.
(4) dGDP <=> dGTP. Reaction R01857. No gene is listed for this step.
(5) New starting compound: CDP => dCDP. dCDP + Thioredoxin disulfide + H2O <=> Thioredoxin + CDP (R02024, EC 1.17.4.1). Catalysed by ribonucleoside-diphosphate reductase alpha chain: nrdE; ribonucleoside-diphosphate reductase beta chain: nrdF.
(6) dCDP <=> dCTP. Reaction R02326. No gene is listed for this step.
(7) New starting compound: UDP <=> dUDP. dUDP + Thioredoxin disulfide + H2O <=> Thioredoxin + UDP (R02018, EC 1.17.4.1). Catalysed by ribonucleoside-diphosphate reductase alpha chain: nrdE; ribonucleoside-diphosphate reductase beta chain: nrdF.
(8) dUDP <=> dUTP. Reaction R02331. No gene is listed for this step.

## Adenine ribonucleotide biosynthesis, IMP => ADP,ATP (module M00049, partly present)
(1) IMP => N6-(1,2-Dicarboxyethyl)-AMP. GTP + IMP + L-Aspartate <=> GDP + Orthophosphate + N6-(1,2-Dicarboxyethyl)-AMP (R01135, EC 6.3.4.4). Catalysed by adenylosuccinate synthase: purA (MCCP01_0867).
(2) N6-(1,2-Dicarboxyethyl)-AMP => AMP. N6-(1,2-Dicarboxyethyl)-AMP <=> Fumarate + AMP (R01083, EC 4.3.2.2). Catalysed by adenylosuccinate lyase: purB (MCCP01_0866).
(3) AMP <=> ADP. ATP + AMP <=> 2 ADP (R00127, EC 2.7.4.3). Catalysed by adenylate kinase: adk (MCCP01_0772).
(4) ADP <=> ATP. Reaction R00331. No gene is listed for this step.

## Pyrimidine ribonucleotide biosynthesis, UMP => UDP/UTP,CDP/CTP (module M00052, partly present)
(1) UMP <=> UDP. ATP + UMP <=> ADP + UDP (R00158, EC 2.7.4.22). Catalysed by uridylate kinase: pyrH (MCCP01_0458).
(2) UDP <=> UTP. Reaction R00156. No gene is listed for this step.
(3) UTP => CTP. ATP + UTP + Ammonia <=> ADP + Orthophosphate + CTP (R00571, EC 6.3.4.2). Catalysed by CTP synthase: pyrG (MCCP01_0160). Alternatively: ATP + UTP + L-Glutamine + H2O <=> ADP + Orthophosphate + CTP + L-Glutamate (R00573, EC 6.3.4.2). Catalysed by CTP synthase: pyrG.
(4) CTP <=> CDP. Reaction R00570. No gene is listed for this step.

## Further reactions
* dTMP => dTDP. ATP + dTMP <=> ADP + dTDP (R02094, EC 2.7.4.9). Catalysed by dTMP kinase: tmk (MCCP01_0010).
* Inosine <=> Hypoxanthine. Inosine + Orthophosphate <=> Hypoxanthine + alpha-D-Ribose 1-phosphate (R01863, EC 2.4.2.1). Catalysed by purine-nucleoside phosphorylase: deoD (MCCP01_0970).
* GMP <=> GDP. ATP + GMP <=> ADP + GDP (R00332, EC 2.7.4.8). Catalysed by guanylate kinase: gmk (MCCP01_0259).
* Guanosine <=> Guanine. Guanosine + Orthophosphate <=> Guanine + alpha-D-Ribose 1-phosphate (R02147, EC 2.4.2.1). Catalysed by purine-nucleoside phosphorylase: deoD.
* Adenine <=> AMP. AMP + Diphosphate <=> Adenine + 5-Phospho-alpha-D-ribose 1-diphosphate (R00190, EC 2.4.2.7). Catalysed by adenine phosphoribosyltransferase: apt (MCCP01_0579).
* Hypoxanthine => IMP. IMP + Diphosphate <=> Hypoxanthine + 5-Phospho-alpha-D-ribose 1-diphosphate (R01132, EC 2.4.2.8). Catalysed by hypoxanthine phosphoribosyltransferase: hprT (MCCP01_0271), hpt (MCCP01_0865).
* Deoxyguanosine <=> Guanine. Deoxyguanosine + Orthophosphate <=> Guanine + 2-Deoxy-D-ribose 1-phosphate (R01969, EC 2.4.2.1). Catalysed by purine-nucleoside phosphorylase: deoD.
* Guanine => GMP. GMP + Diphosphate <=> Guanine + 5-Phospho-alpha-D-ribose 1-diphosphate (R01229, EC 2.4.2.8). Catalysed by hypoxanthine phosphoribosyltransferase: hprT, hpt.
* dGMP <=> dGDP. ATP + dGMP <=> ADP + dGDP (R02090, EC 2.7.4.8). Catalysed by guanylate kinase: gmk.
* Uracil => UMP. UMP + Diphosphate <=> Uracil + 5-Phospho-alpha-D-ribose 1-diphosphate (R00966, EC 2.4.2.9). Catalysed by uracil phosphoribosyltransferase: upp (MCCP01_0095).
* Uridine => UMP. ATP + Uridine <=> ADP + UMP (R00964, EC 2.7.1.48). Catalysed by uridine kinase: udk (MCCP01_0505).
* Uridine => UMP. GTP + Uridine <=> GDP + UMP (R00968, EC 2.7.1.48). Catalysed by uridine kinase: udk.
* Uridine <=> Uracil. Uridine + Orthophosphate <=> Uracil + alpha-D-Ribose 1-phosphate (R01876, EC 2.4.2.2). Catalysed by pyrimidine-nucleoside phosphorylase: pdp (MCCP01_0855).
* Cytidine => CMP. ATP + Cytidine <=> ADP + CMP (R00513, EC 2.7.1.48). Catalysed by uridine kinase: udk.
* CMP <=> CDP. ATP + CMP <=> ADP + CDP (R00512, EC 2.7.4.25). Catalysed by CMP/dCMP kinase: cmk (MCCP01_0644).
* Cytidine => CMP. GTP + Cytidine <=> GDP + CMP (R00517, EC 2.7.1.48). Catalysed by uridine kinase: udk.
* Cytidine <=> Cytosine. Cytidine + Orthophosphate <=> Cytosine + alpha-D-Ribose 1-phosphate (R02296, EC 2.4.2.2). Catalysed by pyrimidine-nucleoside phosphorylase: pdp.
* dCMP => dUMP. dCMP + H2O <=> dUMP + Ammonia (R01663, EC 3.5.4.12). Catalysed by dCMP deaminase: dctD (MCCP01_0481).
* dUMP => dUDP. ATP + dUMP <=> ADP + dUDP (R02098, EC 2.7.4.9). Catalysed by dTMP kinase: tmk.
* Deoxyuridine => dUMP. ATP + Deoxyuridine <=> ADP + dUMP (R02099, EC 2.7.1.21). Catalysed by thymidine kinase: tdk (MCCP01_0171).
* Deoxycytidine => dCMP. ATP + Deoxycytidine <=> ADP + dCMP (R01666, EC 2.7.1.74). Catalysed by deoxyadenosine/deoxycytidine kinase: MCCP01_0612.
* dCMP <=> dCDP. ATP + dCMP <=> ADP + dCDP (R01665, EC 2.7.4.25). Catalysed by CMP/dCMP kinase: cmk.
* Thymidine => dTMP. ATP + Thymidine <=> ADP + dTMP (R01567, EC 2.7.1.21). Catalysed by thymidine kinase: tdk.
* Thymidine <=> Thymine. Thymidine + Orthophosphate <=> Thymine + 2-Deoxy-D-ribose 1-phosphate (R01570, EC 2.4.2.2). Catalysed by pyrimidine-nucleoside phosphorylase: pdp.
* Adenosine <=> Adenine. Adenosine + Orthophosphate <=> Adenine + alpha-D-Ribose 1-phosphate (R01561, EC 2.4.2.1). Catalysed by purine-nucleoside phosphorylase: deoD.
* Xanthine => Xanthosine 5'-phosphate. Xanthosine 5'-phosphate + Diphosphate <=> Xanthine + 5-Phospho-alpha-D-ribose 1-diphosphate (R02142, EC 2.4.2.8). Catalysed by hypoxanthine phosphoribosyltransferase: hprT, hpt.
* Xanthosine <=> Xanthine. Xanthosine + Orthophosphate <=> Xanthine + alpha-D-Ribose 1-phosphate (R02297, EC 2.4.2.1). Catalysed by purine-nucleoside phosphorylase: deoD.
* XTP => Xanthosine 5'-phosphate. XTP + H2O <=> Xanthosine 5'-phosphate + Diphosphate (R02720, EC 3.6.1.66). Catalysed by XTP/dITP diphosphohydrolase: rdgB (MCCP01_0447).
* dITP => 2'-Deoxyinosine 5'-phosphate. dITP + H2O <=> 2'-Deoxyinosine 5'-phosphate + Diphosphate (R03531, EC 3.6.1.66). Catalysed by XTP/dITP diphosphohydrolase: rdgB.
* Deoxyinosine <=> Hypoxanthine. Deoxyinosine + Orthophosphate <=> Hypoxanthine + 2-Deoxy-D-ribose 1-phosphate (R02748, EC 2.4.2.1). Catalysed by purine-nucleoside phosphorylase: deoD.
* dAMP <=> dADP. ATP + dAMP <=> ADP + dADP (R01547, EC 2.7.4.3). Catalysed by adenylate kinase: adk.
* Deoxyadenosine => dAMP. ATP + Deoxyadenosine <=> ADP + dAMP (R02089, EC 2.7.1.76). Catalysed by deoxyadenosine/deoxycytidine kinase: MCCP01_0612.
* Deoxyadenosine <=> Adenine. Deoxyadenosine + Orthophosphate <=> Adenine + 2-Deoxy-D-ribose 1-phosphate (R02557, EC 2.4.2.1). Catalysed by purine-nucleoside phosphorylase: deoD.
